L-lysine biosynthesis II in an organism or community that the file does not name
Subsystem of GCA_000024265.1 (dienerlab/2026_strain_course), a genome-scale metabolic model of an organism or community that the file does not name. It holds 6 reactions and 6 genes.

- H+ + meso-2,6-Diaminopimelate → CO2 + L-Lysine in the cytosol. meso-2,6-diaminoheptanedioate carboxy-lyase (L-lysine-forming) (EC 4.1.1.20), encoded by CP001726_1_282.
- ATP + L-Aspartate ⇌ ADP + 4-Phospho-L-aspartate in the cytosol. ATP:L-aspartate 4-phosphotransferase (EC 2.7.2.4), encoded by CP001726_1_2699.
- Phosphate + NADP + L-Aspartate4-semialdehyde ⇌ H+ + NADPH + 4-Phospho-L-aspartate in the cytosol. L-Aspartate-4-semialdehyde:NADP+ oxidoreductase (phosphorylating) (EC 1.2.1.11), encoded by CP001726_1_2698.
- Pyruvate + L-Aspartate4-semialdehyde → H2O + H+ + (2S,4S)-4-Hydroxy-2,3,4,5-tetrahydrodipicolinate in the cytosol. L-Aspartate-4-semialdehyde hydro-lyase (adding pyruvate and cyclizing) (EC 4.3.3.7), encoded by CP001726_1_1624.
- H+ + NADH + (2S,4S)-4-Hydroxy-2,3,4,5-tetrahydrodipicolinate → H2O + NAD + tetrahydrodipicolinate in the cytosol. 2,3,4,5-Tetrahydrodipicolinate:NAD+ oxidoreductase (EC 1.17.1.8), encoded by CP001726_1_1625 or CP001726_1_457.
- H+ + NADPH + (2S,4S)-4-Hydroxy-2,3,4,5-tetrahydrodipicolinate → H2O + NADP + tetrahydrodipicolinate in the cytosol. 2,3,4,5-Tetrahydrodipicolinate:NADP+ oxidoreductase (EC 1.17.1.8), encoded by CP001726_1_1625 or CP001726_1_457.